A KEGG organism pathway
Organism: Staphylococcus aureus subsp. aureus Mu3 (MRSA/hetero-VISA) (Prokaryotes > Bacteria > Bacilli > Staphylococcus)
Projected from a reference pathway through KEGG orthologs, so not all of it need apply to this organism.

Reactions
  L-Selenocysteine => L-Alanine + Hydrogen selenide. L-Selenocysteine + Reduced acceptor <=> Hydrogen selenide + L-Alanine + Acceptor (R03599, EC 4.4.1.16). Catalysed by cysteine desulfurase / selenocysteine lyase: SAHV_0840.
  L-Selenocysteine => L-Selenocystathionine. O-Phosphorylhomoserine + L-Selenocysteine <=> L-Selenocystathionine + Orthophosphate (R04944, EC 2.5.1.48). Catalysed by cystathionine gamma-synthase: SAHV_0356.
  L-Selenocystathionine => Selenohomocysteine. L-Selenocystathionine + H2O <=> Selenohomocysteine + Ammonia + Pyruvate (R04941, EC 4.4.1.13). Catalysed by cysteine-S-conjugate beta-lyase: SAHV_0355.
  Selenohomocysteine => L-Selenomethionine. Selenohomocysteine + 5-Methyltetrahydropteroyltri-L-glutamate <=> L-Selenomethionine + Tetrahydropteroyltri-L-glutamate (R09365, EC 2.1.1.13, 2.1.1.14). Catalysed by 5-methyltetrahydropteroyltriglutamate--homocysteine methyltransferase: metE (SAHV_0353); methionine synthase / methylenetetrahydrofolate reductase (NADH): SAHV_0354.
  L-Selenomethionine => Selenomethionyl-tRNA(Met). ATP + L-Selenomethionine + tRNA(Met) <=> AMP + Diphosphate + Selenomethionyl-tRNA(Met) (R04773, EC 6.1.1.10). Catalysed by methionyl-tRNA synthetase: metS (SAHV_0487).
  L-Selenocysteine => L-Selenocystathionine. O-Succinyl-L-homoserine + L-Selenocysteine <=> L-Selenocystathionine + Succinate (R04946, EC 2.5.1.48). Catalysed by cystathionine gamma-synthase: SAHV_0356.
  Selenite => Hydrogen selenide. Hydrogen selenide + 3 NADP+ + 3 H2O <=> Selenite + 3 NADPH + 5 H+ (R03596, EC 1.8.1.9). Catalysed by thioredoxin reductase (NADPH): trxB (SAHV_0761).
  Methylselenic acid => Methaneselenol. 2 NADPH + 2 H+ + Methylselenic acid <=> 2 NADP+ + 2 H2O + Methaneselenol (R09372, EC 1.8.1.9). Catalysed by thioredoxin reductase (NADPH): trxB.

This pathway is Selenocompound metabolism - Staphylococcus aureus subsp. aureus Mu3 (MRSA/hetero-VISA).
KEGG pathway saw00450
Class: Metabolism > Metabolism of other amino acids
